A KEGG organism pathway
Organism: Klebsiella sp. X13 (Prokaryotes > Bacteria > Enterobacteria > Klebsiella)
Derived from the reference map by orthology, which does not show that the pathway is active here.

[Reactions]
Benzoyl phosphate => Benzoate. Benzoyl phosphate + H2O <=> Benzoate + Orthophosphate (R01421, EC 3.6.1.7). Catalysed by acylphosphatase: DSD31_16570.
4-Hydroxybenzaldehyde => 4-Hydroxybenzoate. 4-Hydroxybenzaldehyde + NAD+ + H2O <=> 4-Hydroxybenzoate + NADH + H+ (R01293, EC 1.2.1.28). Catalysed by benzaldehyde dehydrogenase (NAD): DSD31_13675.
Benzaldehyde => Benzoate. Benzaldehyde + NAD+ + H2O <=> Benzoate + NADH + H+ (R01419, EC 1.2.1.28). Catalysed by benzaldehyde dehydrogenase (NAD): DSD31_13675.
Phenol => 4-Hydroxybenzoate. 4-Hydroxybenzoate <=> Phenol + CO2 (R01238, EC 4.1.1.61). Catalysed by flavin prenyltransferase: DSD31_07360.
Crotonoyl-CoA => (S)-3-Hydroxybutanoyl-CoA. (S)-3-Hydroxybutanoyl-CoA <=> Crotonoyl-CoA + H2O (R03026, EC 4.2.1.17). Catalysed by enoyl-CoA hydratase: DSD31_14145.
Benzamide => Benzoate. Benzamide + H2O <=> Benzoate + Ammonia (R05590, EC 3.5.1.4). Catalysed by amidase: DSD31_04585, DSD31_18775.
Gallate => (1E)-4-Oxobut-1-ene-1,2,4-tricarboxylate. Gallate + Oxygen <=> (1E)-4-Oxobut-1-ene-1,2,4-tricarboxylate (R09565, EC 1.13.11.57). Catalysed by gallate dioxygenase: DSD31_00315.

The pathway described above: Aminobenzoate degradation - Klebsiella sp. X13
KEGG pathway rao00627
Class: Metabolism > Xenobiotics biodegradation and metabolism
